Nucleotide metabolism - Candidatus Lokiarchaeum ossiferum
KEGG pathway lob01232
Organism: Candidatus Lokiarchaeum ossiferum (Prokaryotes > Archaea > Promethearchaeota > Lokiarchaeum)
The steps and any description are KEGG's general ones. This genome's genes are matched to them by orthology.
Class: Pathway map

Pyrimidine ribonucleotide biosynthesis, UMP => UDP/UTP,CDP/CTP (module M00052, complete in this genome)
Step 1: UMP <=> UDP. ATP + UMP <=> ADP + UDP (R00158, EC 2.7.4.22). Catalysed by uridylate kinase: NEF87_002634.
Step 2: UDP <=> UTP. ATP + UDP <=> ADP + UTP (R00156, EC 2.7.4.6). Catalysed by nucleoside-diphosphate kinase: NEF87_002274.
Step 3: UTP => CTP. ATP + UTP + Ammonia <=> ADP + Orthophosphate + CTP (R00571, EC 6.3.4.2). Catalysed by CTP synthase: NEF87_001357. Alternatively: ATP + UTP + L-Glutamine + H2O <=> ADP + Orthophosphate + CTP + L-Glutamate (R00573, EC 6.3.4.2). Catalysed by CTP synthase: NEF87_001357.
Step 4: CTP <=> CDP. ATP + CDP <=> ADP + CTP (R00570, EC 2.7.4.6). Catalysed by nucleoside-diphosphate kinase: NEF87_002274.

Adenine ribonucleotide biosynthesis, IMP => ADP,ATP (module M00049, complete in this genome)
Step 1: IMP => N6-(1,2-Dicarboxyethyl)-AMP. GTP + IMP + L-Aspartate <=> GDP + Orthophosphate + N6-(1,2-Dicarboxyethyl)-AMP (R01135, EC 6.3.4.4). Catalysed by adenylosuccinate synthase: NEF87_000614.
Step 2: N6-(1,2-Dicarboxyethyl)-AMP => AMP. N6-(1,2-Dicarboxyethyl)-AMP <=> Fumarate + AMP (R01083, EC 4.3.2.2). Catalysed by adenylosuccinate lyase: NEF87_003996.
Step 3: AMP <=> ADP. ATP + AMP <=> 2 ADP (R00127, EC 2.7.4.3). Catalysed by adenylate kinase: NEF87_001444; adenylate kinase: NEF87_002796.
Step 4: ADP <=> ATP. ATP + NDP <=> ADP + Nucleoside triphosphate (R00331, EC 2.7.4.6). Catalysed by nucleoside-diphosphate kinase: NEF87_002274.

Pyrimidine deoxyribonucleotide biosynthesis, UDP => dTTP (module M00938, partly present)
Step 1: UDP <=> dUDP. Reaction R02018. No gene is listed for this step.
Step 2: dUDP <=> dUTP. ATP + dUDP <=> ADP + dUTP (R02331, EC 2.7.4.6). Catalysed by nucleoside-diphosphate kinase: NEF87_002274.
Step 3: dUTP => dUMP. dUTP + H2O <=> dUMP + Diphosphate (R02100, EC 3.6.1.23). Catalysed by dUTP diphosphatase: NEF87_003722.
Step 4: dUMP => dTMP. 5,10-Methylenetetrahydrofolate + dUMP + NADPH + H+ <=> Tetrahydrofolate + dTMP + NADP+ (R06613, EC 2.1.1.148). Catalysed by thymidylate synthase (FAD): NEF87_001658, NEF87_002736.
Step 5: dTMP => dTDP. ATP + dTMP <=> ADP + dTDP (R02094, EC 2.7.4.9). Catalysed by dTMP kinase: NEF87_004455.
Step 6: dTDP <=> dTTP. ATP + dTDP <=> ADP + dTTP (R02093, EC 2.7.4.6). Catalysed by nucleoside-diphosphate kinase: NEF87_002274.

Guanine ribonucleotide biosynthesis, IMP => GDP,GTP (module M00050, partly present)
Step 1: IMP => Xanthosine 5'-phosphate. IMP + NAD+ + H2O <=> Xanthosine 5'-phosphate + NADH + H+ (R01130, EC 1.1.1.205). Catalysed by IMP dehydrogenase: NEF87_001438.
Step 2: Xanthosine 5'-phosphate => GMP. ATP + Xanthosine 5'-phosphate + Ammonia <=> AMP + Diphosphate + GMP (R01230, EC 6.3.5.2). Catalysed by GMP synthase (glutamine-hydrolysing): NEF87_002244, NEF87_003944, NEF87_004005. Alternatively: ATP + Xanthosine 5'-phosphate + L-Glutamine + H2O <=> AMP + Diphosphate + GMP + L-Glutamate (R01231, EC 6.3.5.2). Catalysed by GMP synthase (glutamine-hydrolysing): NEF87_002244, NEF87_003944, NEF87_004005.
Step 3: GMP <=> GDP. Reaction R00332. No gene is listed for this step.
Step 4: GDP <=> GTP. ATP + GDP <=> ADP + GTP (R00330, EC 2.7.4.6). Catalysed by nucleoside-diphosphate kinase: NEF87_002274.

Deoxyribonucleotide biosynthesis, ADP/GDP/CDP/UDP => dATP/dGTP/dCTP/dUTP (module M00053, partly present)
Step 1: ADP => dADP. Reaction R02017. No gene is listed for this step.
Step 2: dADP <=> dATP. ATP + dADP <=> ADP + dATP (R01137, EC 2.7.4.6). Catalysed by nucleoside-diphosphate kinase: NEF87_002274.
Step 3: New starting compound: GDP => dGDP. Reaction R02019. No gene is listed for this step.
Step 4: dGDP <=> dGTP. ATP + dGDP <=> ADP + dGTP (R01857, EC 2.7.4.6). Catalysed by nucleoside-diphosphate kinase: NEF87_002274.
Step 5: New starting compound: CDP => dCDP. Reaction R02024. No gene is listed for this step.
Step 6: dCDP <=> dCTP. ATP + dCDP <=> ADP + dCTP (R02326, EC 2.7.4.6). Catalysed by nucleoside-diphosphate kinase: NEF87_002274.
Step 7: New starting compound: UDP <=> dUDP. Reaction R02018. No gene is listed for this step.
Step 8: dUDP <=> dUTP. Reaction R02331 (NEF87_002274), as in step 2 of module M00938.

Further reactions
- Adenosine => Inosine. Adenosine + H2O <=> Inosine + Ammonia (R01560, EC 3.5.4.4). Catalysed by adenosine deaminase: NEF87_002500.
- Adenine <=> AMP. AMP + Diphosphate <=> Adenine + 5-Phospho-alpha-D-ribose 1-diphosphate (R00190, EC 2.4.2.7). Catalysed by adenine phosphoribosyltransferase: NEF87_002751.
- AMP => Adenine. AMP + Orthophosphate <=> Adenine + D-Ribose 1,5-bisphosphate (R10836, EC 2.4.2.57). Catalysed by AMP phosphorylase: NEF87_004614, NEF87_004615.
- dGTP => Deoxyguanosine. dGTP + H2O <=> Deoxyguanosine + Triphosphate (R01856, EC 3.1.5.1). Catalysed by dGTPase: NEF87_000376.
- UMP => Uracil. UMP + Orthophosphate <=> Uracil + D-Ribose 1,5-bisphosphate (R10838, EC 2.4.2.57). Catalysed by AMP phosphorylase: NEF87_004614, NEF87_004615.
- CMP <=> CDP. ATP + CMP <=> ADP + CDP (R00512, EC 2.7.4.25). Catalysed by CMP/dCMP kinase: NEF87_001852.
- CMP => Cytosine. CMP + Orthophosphate <=> Cytosine + D-Ribose 1,5-bisphosphate (R10837, EC 2.4.2.57). Catalysed by AMP phosphorylase: NEF87_004614, NEF87_004615.
- dCMP => dUMP. dCMP + H2O <=> dUMP + Ammonia (R01663, EC 3.5.4.12). Catalysed by dCMP deaminase: NEF87_000013.
- dUMP => dUDP. ATP + dUMP <=> ADP + dUDP (R02098, EC 2.7.4.9). Catalysed by dTMP kinase: NEF87_004455.
- dCMP <=> dCDP. ATP + dCMP <=> ADP + dCDP (R01665, EC 2.7.4.25). Catalysed by CMP/dCMP kinase: NEF87_001852.
- dTTP => dTMP. dTTP + H2O <=> dTMP + Diphosphate (R11323, EC 3.6.1.-). Catalysed by nucleoside triphosphate pyrophosphatase: NEF87_003344.
- Adenosine <=> AMP. ATP + Adenosine <=> ADP + AMP (R00185, EC 2.7.1.20). Catalysed by adenosine kinase: NEF87_002670.
- ATP => dATP. dATP + Thioredoxin disulfide + H2O <=> ATP + Thioredoxin (R02014, EC 1.17.4.2). Catalysed by ribonucleoside-triphosphate reductase (thioredoxin): NEF87_002930.
- GTP => dGTP. dGTP + Thioredoxin disulfide + H2O <=> GTP + Thioredoxin (R02020, EC 1.17.4.2). Catalysed by ribonucleoside-triphosphate reductase (thioredoxin): NEF87_002930.
- UTP => UMP. UTP + H2O <=> UMP + Diphosphate (R00662, EC 3.6.1.-). Catalysed by nucleoside triphosphate pyrophosphatase: NEF87_003344.
- UTP => dUTP. dUTP + Thioredoxin disulfide + H2O <=> UTP + Thioredoxin (R02023, EC 1.17.4.2). Catalysed by ribonucleoside-triphosphate reductase (thioredoxin): NEF87_002930.
- CTP => CMP. CTP + H2O <=> CMP + Diphosphate (R00515, EC 3.6.1.-). Catalysed by nucleoside triphosphate pyrophosphatase: NEF87_003344.
- CTP => dCTP. dCTP + Thioredoxin disulfide + H2O <=> CTP + Thioredoxin (R02022, EC 1.17.4.2). Catalysed by ribonucleoside-triphosphate reductase (thioredoxin): NEF87_002930.
- XTP => Xanthosine 5'-phosphate. XTP + H2O <=> Xanthosine 5'-phosphate + Diphosphate (R02720, EC 3.6.1.66). Catalysed by XTP/dITP diphosphohydrolase: NEF87_000127.
- dIDP <=> dITP. ATP + dIDP <=> ADP + dITP (R03530, EC 2.7.4.6). Catalysed by nucleoside-diphosphate kinase: NEF87_002274.
- dITP => 2'-Deoxyinosine 5'-phosphate. dITP + H2O <=> 2'-Deoxyinosine 5'-phosphate + Diphosphate (R03531, EC 3.6.1.66). Catalysed by XTP/dITP diphosphohydrolase: NEF87_000127.
- XTP => XDP. XTP + H2O <=> XDP + Orthophosphate (R12589, EC 3.6.1.73). Catalysed by inosine/xanthosine triphosphatase: NEF87_002638.
- ITP => IDP. ITP + H2O <=> IDP + Orthophosphate (R00719, EC 3.6.1.73). Catalysed by inosine/xanthosine triphosphatase: NEF87_002638.
- IDP <=> ITP. ATP + IDP <=> ADP + ITP (R00722, EC 2.7.4.6). Catalysed by nucleoside-diphosphate kinase: NEF87_002274.
- dAMP <=> dADP. ATP + dAMP <=> ADP + dADP (R01547, EC 2.7.4.3). Catalysed by adenylate kinase: NEF87_001444; adenylate kinase: NEF87_002796.
- Deoxyadenosine => Deoxyinosine. Deoxyadenosine + H2O <=> Deoxyinosine + Ammonia (R02556, EC 3.5.4.4). Catalysed by adenosine deaminase: NEF87_002500.

Modules complete in this genome
- Adenine ribonucleotide biosynthesis, IMP => ADP,ATP (M00049)
- Pyrimidine ribonucleotide biosynthesis, UMP => UDP/UTP,CDP/CTP (M00052)
